One subsystem of Path2Models BMID000000140505, a genome-scale metabolic model of Escherichia coli (strain B / REL606): 20 reactions and 23 genes.
The model assigns no subsystems; reactions are grouped by the KEGG pathway of their KEGG reaction, so a group may be only a fragment of its pathway. Arrows are two-way because the pipeline did not curate directions.

reaction | equation | compartment | EC | gene rule | PMID
Succinate-semialdehyde:NADP+ oxidoreductase | 2 H(+) + succinate(2-) + NADPH ⇌ 4-oxobutanoate + H2O + NADP(+) | intracellular | 1.2.1.16, 1.2.1.79 | ECB_02517 or MetaCyc_GCQD_2734_MONOMER | -
5-carboxymethyl-2-hydroxymuconic-semialdehyde:NADP+ oxidoreductase | H(+) + H(+) + (3E)-5-oxopent-3-ene-1,2,5-tricarboxylate + NADPH ⇌ 5-Carboxymethyl-2-hydroxymuconic semialdehyde + H2O + NADP(+) | intracellular | 1.1.1.312, 1.2.1.45 | ECB_04229 | -
3,4-Dihydroxyphenylacetate:oxygen 2,3-oxidoreductase (decyclizing) | H(+) + 5-Carboxymethyl-2-hydroxymuconic semialdehyde ⇌ dioxygen + (3,4-dihydroxyphenyl)acetate | intracellular | 1.13.11.15 | ECB_04228 | -
4-hydroxyphenylacetate,NADH:oxygen oxidoreductase (3-hydroxylating) | H2O + (3,4-dihydroxyphenyl)acetate + NAD(+) ⇌ H(+) + NADH(2-) + dioxygen + 4-hydroxyphenylacetate | intracellular | 1.14.14.9 | ECB_04221 or ECB_04222 | -
Succinate-semialdehyde:NAD+ oxidoreductase | 2 H(+) + NADH(2-) + succinate(2-) ⇌ 4-oxobutanoate + H2O + NAD(+) | intracellular | 1.2.1.16, 1.2.1.24 | ECB_02517 or MetaCyc_GCQD_1680_MONOMER | -
3,4-dihydroxyphenylethyleneglycol:NAD+ oxidoreductase | 3,4-dihydroxyphenylethyleneglycol + NAD(+) ⇌ H(+) + NADH(2-) + 3,4-dihydroxymandelaldehyde | intracellular | 1.1.1.1 | ECB_00310 or ECB_01215 or ECB_01436 or ECB_03444 | -
3-Hydroxyphenylacetate,NADH:oxygen oxidoreductase (3-hydroxylating) | H2O + (3,4-dihydroxyphenyl)acetate + NAD(+) ⇌ H(+) + NADH(2-) + 3-hydroxyphenylacetate + dioxygen | intracellular | 1.14.14.9 | ECB_04221 or ECB_04222 | -
5-carboxymethyl-2-hydroxymuconic-semialdehyde:NAD+ oxidoreductase | 2 H(+) + NADH(2-) + (3E)-5-oxopent-3-ene-1,2,5-tricarboxylate ⇌ 5-Carboxymethyl-2-hydroxymuconic semialdehyde + H2O + NAD(+) | intracellular | 1.1.1.312, 1.2.1.45, 1.2.1.60 | ECB_04229 | -
4-Hydroxyphenylethanol:NAD+ oxidoreductase | H(+) + NADH(2-) + (4-hydroxyphenyl)acetaldehyde ⇌ 2-(4-hydroxyphenyl)ethanol + NAD(+) | intracellular | 1.1.1.1, 1.1.1.90 | - | -
Tyramine:oxygen oxidoreductase(deaminating)(flavin-containing) | H2O + dioxygen + tyramine ⇌ NH4(+) + hydrogen peroxide + (4-hydroxyphenyl)acetaldehyde | intracellular | 1.4.3.21, 1.4.3.22, 1.4.3.4, 1.4.3.6, 1.4.9.2 | ECB_01358 | -
4-(2-Aminoethyl)-1,2-benzenediol:oxygen oxidoreductase(deaminating)(flavin-containing) | H2O + dopamine + dioxygen ⇌ 3,4-dihydroxyphenylacetaldehyde + NH4(+) + hydrogen peroxide | intracellular | 1.4.3.21, 1.4.3.4, 1.4.3.6, 1.4.9.2 | ECB_01358 | -
L-Tyrosine:oxygen oxidoreductase (deaminating) | H(+) + H2O + dioxygen + L-tyrosine zwitterion ⇌ H(+) + NH4(+) + 3-(4-hydroxyphenyl)pyruvate + hydrogen peroxide | intracellular | 1.4.3.2 | ECB_00932 or ECB_01923 or ECB_03926 | -
L-tyrosine:2-oxoglutarate aminotransferase | 2-oxoglutarate + L-tyrosine zwitterion ⇌ 3-(4-hydroxyphenyl)pyruvate + L-glutamate | intracellular | 2.6.1.1, 2.6.1.5, 2.6.1.57, 2.6.1.9 | ECB_00932 or ECB_01923 or ECB_03926 or MetaCyc_GCQD_1131_MONOMER or MetaCyc_GCQD_4187_MONOMER | -
L-tyrosine:pyruvate aminotransferase | pyruvate + L-tyrosine zwitterion ⇌ 3-(4-hydroxyphenyl)pyruvate + L-alanine zwitterion | intracellular | 2.6.1.58 | ECB_00932 or ECB_01923 or ECB_03926 | -
4-hydroxy-2-oxo-heptandioate succinate semialdehyde-lyase (pyruvate-forming) | 4-oxobutanoate + pyruvate ⇌ 4-hydroxy-2-ketopimelate | intracellular | 4.1.2.-, 4.1.2.n4 | ECB_04225 or MetaCyc_GCQD_4487_MONOMER | -
R04895 | 2-oxohept-3-enedioate + H2O ⇌ 4-hydroxy-2-ketopimelate | intracellular | 4.2.1.- | ECB_04226 or MetaCyc_GCQD_4488_MONOMER | -
R04131 | H2O + 2-Oxohept-3-enedioate ⇌ 4-hydroxy-2-ketopimelate | intracellular | 4.2.1.- | ECB_04226 | -
5-Carboxymethyl-2-hydroxymuconate delta2,delta4-2-oxo,delta3-isomerase | (3E)-5-oxopent-3-ene-1,2,5-tricarboxylate ⇌ 5-Carboxy-2-oxohept-3-enedioate | intracellular | 5.3.3.10 | ECB_04227 | -
5-oxopent-3-ene-1,2,5-tricarboxylate carboxy-lyase | H(+) + 5-Carboxy-2-oxohept-3-enedioate ⇌ CO(2) + 2-oxohept-3-enedioate | intracellular | 4.1.1.68 | ECB_04230 | -
R04134 | 2-oxohept-3-enedioate ⇌ 2-Oxohept-3-enedioate | intracellular | 5.3.3.- | ECB_04230 | -

Subsystem: Tyrosine metabolism